ecYeast9_PRESTO (HanhanXioyoge/ECOMAP): Transport (part 39 of 39)
Organism: Saccharomyces cerevisiae S288C
5260 reactions and 573 genes.
The model file names no subsystems; reactions are grouped by the subsystem or pathway that their identifiers have in BiGG, VMH, KEGG or MetaCyc, so a group may be only a fragment of its pathway.

reaction | equation | compartment | EC | gene rule | PMID
r_4352_REV: cysteamine S-phosphate transport via proton symport (reversible) | cysteamine S-phosphate [cytoplasm] => cysteamine S-phosphate [extracellular] | several | - | - | -
r_4356: 2-aminobutyrate transport | H+ [extracellular] + 2-aminobutanoate [extracellular] => H+ [cytoplasm] + 2-aminobutanoate [cytoplasm] | several | - | - | -
r_4356_REV: 2-aminobutyrate transport (reversible) | H+ [cytoplasm] + 2-aminobutanoate [cytoplasm] => H+ [extracellular] + 2-aminobutanoate [extracellular] | several | - | - | -
r_4358: Uridine 2'-phosphate transport in via proton symport | H+ [extracellular] + uridine 2'-phosphate [extracellular] => H+ [cytoplasm] + uridine 2'-phosphate [cytoplasm] | several | - | - | -
r_4358_REV: Uridine 2'-phosphate transport in via proton symport (reversible) | H+ [cytoplasm] + uridine 2'-phosphate [cytoplasm] => H+ [extracellular] + uridine 2'-phosphate [extracellular] | several | - | - | -
r_4360: 3'-UMP transport in via proton symport | H+ [extracellular] + 3'-UMP [extracellular] => H+ [cytoplasm] + 3'-UMP [cytoplasm] | several | - | - | -
r_4360_REV: 3'-UMP transport in via proton symport (reversible) | H+ [cytoplasm] + 3'-UMP [cytoplasm] => H+ [extracellular] + 3'-UMP [extracellular] | several | - | - | -
r_4361_EXP_1: Gly-Met transport via proton symport | H+ [extracellular] + Gly-Met [extracellular] + 1.37421 prot_P15365 [cytoplasm] => H+ [cytoplasm] + Gly-Met [cytoplasm] | several | - | DAL5 | -
r_4361_REV_EXP_1: Gly-Met transport via proton symport (reversible) | H+ [cytoplasm] + Gly-Met [cytoplasm] + 1.37421 prot_P15365 [cytoplasm] => H+ [extracellular] + Gly-Met [extracellular] | several | - | DAL5 | -
r_4361_EXP_2: Gly-Met transport via proton symport | H+ [extracellular] + Gly-Met [extracellular] + 1.53668 prot_P32901 [cytoplasm] => H+ [cytoplasm] + Gly-Met [cytoplasm] | several | - | PTR2 | -
r_4361_REV_EXP_2: Gly-Met transport via proton symport (reversible) | H+ [cytoplasm] + Gly-Met [cytoplasm] + 1.53668 prot_P32901 [cytoplasm] => H+ [extracellular] + Gly-Met [extracellular] | several | - | PTR2 | -
r_4423: Gly-Met transport via proton symport | H+ [cytoplasm] + Gly-Met [cytoplasm] => H+ [vacuole] + Gly-Met [vacuole] | several | - | - | -
r_4423_REV: Gly-Met transport via proton symport (reversible) | H+ [vacuole] + Gly-Met [vacuole] => H+ [cytoplasm] + Gly-Met [cytoplasm] | several | - | - | -
r_4364: N-phosphocreatine transport | H+ [extracellular] + N-phosphocreatine [extracellular] => H+ [cytoplasm] + N-phosphocreatine [cytoplasm] | several | - | - | -
r_4364_REV: N-phosphocreatine transport (reversible) | H+ [cytoplasm] + N-phosphocreatine [cytoplasm] => H+ [extracellular] + N-phosphocreatine [extracellular] | several | - | - | -
r_4365: creatinine transport | H+ [extracellular] + creatinine [extracellular] => H+ [cytoplasm] + creatinine [cytoplasm] | several | - | - | -
r_4365_REV: creatinine transport (reversible) | H+ [cytoplasm] + creatinine [cytoplasm] => H+ [extracellular] + creatinine [extracellular] | several | - | - | -
r_4367: L-arginine phosphate transport in/out via proton symport | H+ [extracellular] + N(omega)-phospho-L-arginine [extracellular] => H+ [cytoplasm] + N(omega)-phospho-L-arginine [cytoplasm] | several | - | - | -
r_4367_REV: L-arginine phosphate transport in/out via proton symport (reversible) | H+ [cytoplasm] + N(omega)-phospho-L-arginine [cytoplasm] => H+ [extracellular] + N(omega)-phospho-L-arginine [extracellular] | several | - | - | -
r_4369: Tripolyphosphate transport in via proton symport | H+ [extracellular] + triphosphate [extracellular] => H+ [cytoplasm] + triphosphate [cytoplasm] | several | - | - | -
r_4369_REV: Tripolyphosphate transport in via proton symport (reversible) | H+ [cytoplasm] + triphosphate [cytoplasm] => H+ [extracellular] + triphosphate [extracellular] | several | - | - | -
r_4371: Cytidine- 2'- Monophosphate transport in via proton symport | H+ [extracellular] + cytidine 2'-phosphate [extracellular] => H+ [cytoplasm] + cytidine 2'-phosphate [cytoplasm] | several | - | - | -
r_4371_REV: Cytidine- 2'- Monophosphate transport in via proton symport (reversible) | H+ [cytoplasm] + cytidine 2'-phosphate [cytoplasm] => H+ [extracellular] + cytidine 2'-phosphate [extracellular] | several | - | - | -
r_4373: 2',3'-Cyclic UMP transport in via proton symport | H+ [extracellular] + 2',3'-cyclic [extracellular] => H+ [cytoplasm] + 2',3'-cyclic [cytoplasm] | several | - | - | -
r_4373_REV: 2',3'-Cyclic UMP transport in via proton symport (reversible) | H+ [cytoplasm] + 2',3'-cyclic [cytoplasm] => H+ [extracellular] + 2',3'-cyclic [extracellular] | several | - | - | -
r_4375: 3-Sulfino-L-alanine transport via proton antiport | H+ [extracellular] + 3-sulfino-L-alanine [extracellular] => H+ [cytoplasm] + 3-sulfino-L-alanine [cytoplasm] | several | - | - | -
r_4375_REV: 3-Sulfino-L-alanine transport via proton antiport (reversible) | H+ [cytoplasm] + 3-sulfino-L-alanine [cytoplasm] => H+ [extracellular] + 3-sulfino-L-alanine [extracellular] | several | - | - | -
r_4379: Palatinose transport in via proton symport | H+ [extracellular] + 6-O-alpha-D-glucopyranosyl-D-fructofuranose [extracellular] => H+ [cytoplasm] + 6-O-alpha-D-glucopyranosyl-D-fructofuranose [cytoplasm] | several | - | - | -
r_4379_REV: Palatinose transport in via proton symport (reversible) | H+ [cytoplasm] + 6-O-alpha-D-glucopyranosyl-D-fructofuranose [cytoplasm] => H+ [extracellular] + 6-O-alpha-D-glucopyranosyl-D-fructofuranose [extracellular] | several | - | - | -
r_4381: Acetylcysteine transport via proton symport | H+ [extracellular] + N-acetyl-L-cysteine [extracellular] => H+ [cytoplasm] + N-acetyl-L-cysteine [cytoplasm] | several | - | - | -
r_4381_REV: Acetylcysteine transport via proton symport (reversible) | H+ [cytoplasm] + N-acetyl-L-cysteine [cytoplasm] => H+ [extracellular] + N-acetyl-L-cysteine [extracellular] | several | - | - | -
r_4385: 5-Dehydro-D-gluconate transport via proton symport | H+ [extracellular] + 5-dehydro-D-gluconate [extracellular] => H+ [cytoplasm] + 5-dehydro-D-gluconate [cytoplasm] | several | - | - | -
r_4385_REV: 5-Dehydro-D-gluconate transport via proton symport (reversible) | H+ [cytoplasm] + 5-dehydro-D-gluconate [cytoplasm] => H+ [extracellular] + 5-dehydro-D-gluconate [extracellular] | several | - | - | -
r_4387_EXP_1: ala-L-asp-L transport via proton symport | H+ [extracellular] + Ala-Asp [extracellular] + 1.37421 prot_P15365 [cytoplasm] => H+ [cytoplasm] + Ala-Asp [cytoplasm] | several | - | DAL5 | -
r_4387_REV_EXP_1: ala-L-asp-L transport via proton symport (reversible) | H+ [cytoplasm] + Ala-Asp [cytoplasm] + 1.37421 prot_P15365 [cytoplasm] => H+ [extracellular] + Ala-Asp [extracellular] | several | - | DAL5 | -
r_4387_EXP_2: ala-L-asp-L transport via proton symport | H+ [extracellular] + Ala-Asp [extracellular] + 1.53668 prot_P32901 [cytoplasm] => H+ [cytoplasm] + Ala-Asp [cytoplasm] | several | - | PTR2 | -
r_4387_REV_EXP_2: ala-L-asp-L transport via proton symport (reversible) | H+ [cytoplasm] + Ala-Asp [cytoplasm] + 1.53668 prot_P32901 [cytoplasm] => H+ [extracellular] + Ala-Asp [extracellular] | several | - | PTR2 | -
r_4431: ala-L-asp-L transport via proton symport | H+ [cytoplasm] + Ala-Asp [cytoplasm] => H+ [vacuole] + Ala-Asp [vacuole] | several | - | - | -
r_4431_REV: ala-L-asp-L transport via proton symport (reversible) | H+ [vacuole] + Ala-Asp [vacuole] => H+ [cytoplasm] + Ala-Asp [cytoplasm] | several | - | - | -
r_4389: 2',3'-Cyclic CMP transport in via proton symport | H+ [extracellular] + 2',3'-cyclic [extracellular] => H+ [cytoplasm] + 2',3'-cyclic [cytoplasm] | several | - | - | -
r_4389_REV: 2',3'-Cyclic CMP transport in via proton symport (reversible) | H+ [cytoplasm] + 2',3'-cyclic [cytoplasm] => H+ [extracellular] + 2',3'-cyclic [extracellular] | several | - | - | -
r_4392: alpha-Methyl-D-glucoside transport via proton symport | H+ [extracellular] + methyl alpha-D-glucopyranoside [extracellular] => H+ [cytoplasm] + methyl alpha-D-glucopyranoside [cytoplasm] | several | - | - | -
r_4392_REV: alpha-Methyl-D-glucoside transport via proton symport (reversible) | H+ [cytoplasm] + methyl alpha-D-glucopyranoside [cytoplasm] => H+ [extracellular] + methyl alpha-D-glucopyranoside [extracellular] | several | - | - | -
r_4398_EXP_1: Ala-Gln transport via proton symport | H+ [extracellular] + Ala-Gln [extracellular] + 1.37421 prot_P15365 [cytoplasm] => H+ [cytoplasm] + Ala-Gln [cytoplasm] | several | - | DAL5 | -
r_4398_REV_EXP_1: Ala-Gln transport via proton symport (reversible) | H+ [cytoplasm] + Ala-Gln [cytoplasm] + 1.37421 prot_P15365 [cytoplasm] => H+ [extracellular] + Ala-Gln [extracellular] | several | - | DAL5 | -
r_4398_EXP_2: Ala-Gln transport via proton symport | H+ [extracellular] + Ala-Gln [extracellular] + 1.53668 prot_P32901 [cytoplasm] => H+ [cytoplasm] + Ala-Gln [cytoplasm] | several | - | PTR2 | -
r_4398_REV_EXP_2: Ala-Gln transport via proton symport (reversible) | H+ [cytoplasm] + Ala-Gln [cytoplasm] + 1.53668 prot_P32901 [cytoplasm] => H+ [extracellular] + Ala-Gln [extracellular] | several | - | PTR2 | -
r_4426: Ala-Gln transport via proton symport | H+ [cytoplasm] + Ala-Gln [cytoplasm] => H+ [vacuole] + Ala-Gln [vacuole] | several | - | - | -
r_4426_REV: Ala-Gln transport via proton symport (reversible) | H+ [vacuole] + Ala-Gln [vacuole] => H+ [cytoplasm] + Ala-Gln [cytoplasm] | several | - | - | -
r_4399: L-alanyl-L-glutamate transport in via proton symport | H+ [cytoplasm] + Ala-Glu [cytoplasm] => H+ [vacuole] + Ala-Glu [vacuole] | several | - | - | -
r_4399_REV: L-alanyl-L-glutamate transport in via proton symport (reversible) | H+ [vacuole] + Ala-Glu [vacuole] => H+ [cytoplasm] + Ala-Glu [cytoplasm] | several | - | - | -
r_4408_REV_EXP_1: L-alanyl-L-glutamate transport in via proton symport (reversible) | H+ [cytoplasm] + Ala-Glu [cytoplasm] + 1.37421 prot_P15365 [cytoplasm] => H+ [extracellular] + Ala-Glu [extracellular] | several | - | DAL5 | -
r_4408_EXP_1: L-alanyl-L-glutamate transport in via proton symport | H+ [extracellular] + Ala-Glu [extracellular] + 1.37421 prot_P15365 [cytoplasm] => H+ [cytoplasm] + Ala-Glu [cytoplasm] | several | - | DAL5 | -
r_4408_REV_EXP_2: L-alanyl-L-glutamate transport in via proton symport (reversible) | H+ [cytoplasm] + Ala-Glu [cytoplasm] + 1.53668 prot_P32901 [cytoplasm] => H+ [extracellular] + Ala-Glu [extracellular] | several | - | PTR2 | -
r_4408_EXP_2: L-alanyl-L-glutamate transport in via proton symport | H+ [extracellular] + Ala-Glu [extracellular] + 1.53668 prot_P32901 [cytoplasm] => H+ [cytoplasm] + Ala-Glu [cytoplasm] | several | - | PTR2 | -
r_4401: Ala-Thr transport via proton symport | H+ [cytoplasm] + Ala-Thr [cytoplasm] => H+ [vacuole] + Ala-Thr [vacuole] | several | - | - | -
r_4401_REV: Ala-Thr transport via proton symport (reversible) | H+ [vacuole] + Ala-Thr [vacuole] => H+ [cytoplasm] + Ala-Thr [cytoplasm] | several | - | - | -
r_4402_REV_EXP_1: Ala-Thr transport via proton symport (extracellular to cytosol) (reversible) | H+ [cytoplasm] + Ala-Thr [cytoplasm] + 1.37421 prot_P15365 [cytoplasm] => H+ [extracellular] + Ala-Thr [extracellular] | several | - | DAL5 | -
r_4402_EXP_1: Ala-Thr transport via proton symport (extracellular to cytosol) | H+ [extracellular] + Ala-Thr [extracellular] + 1.37421 prot_P15365 [cytoplasm] => H+ [cytoplasm] + Ala-Thr [cytoplasm] | several | - | DAL5 | -
r_4402_REV_EXP_2: Ala-Thr transport via proton symport (extracellular to cytosol) (reversible) | H+ [cytoplasm] + Ala-Thr [cytoplasm] + 1.53668 prot_P32901 [cytoplasm] => H+ [extracellular] + Ala-Thr [extracellular] | several | - | PTR2 | -
r_4402_EXP_2: Ala-Thr transport via proton symport (extracellular to cytosol) | H+ [extracellular] + Ala-Thr [extracellular] + 1.53668 prot_P32901 [cytoplasm] => H+ [cytoplasm] + Ala-Thr [cytoplasm] | several | - | PTR2 | -
r_4404_EXP_1: Gly-Asn transport via proton symport (extracellular to cytosol) | H+ [extracellular] + Gly-Asn [extracellular] + 1.37421 prot_P15365 [cytoplasm] => H+ [cytoplasm] + Gly-Asn [cytoplasm] | several | - | DAL5 | -
r_4404_REV_EXP_1: Gly-Asn transport via proton symport (extracellular to cytosol) (reversible) | H+ [cytoplasm] + Gly-Asn [cytoplasm] + 1.37421 prot_P15365 [cytoplasm] => H+ [extracellular] + Gly-Asn [extracellular] | several | - | DAL5 | -
r_4404_EXP_2: Gly-Asn transport via proton symport (extracellular to cytosol) | H+ [extracellular] + Gly-Asn [extracellular] + 1.53668 prot_P32901 [cytoplasm] => H+ [cytoplasm] + Gly-Asn [cytoplasm] | several | - | PTR2 | -
r_4404_REV_EXP_2: Gly-Asn transport via proton symport (extracellular to cytosol) (reversible) | H+ [cytoplasm] + Gly-Asn [cytoplasm] + 1.53668 prot_P32901 [cytoplasm] => H+ [extracellular] + Gly-Asn [extracellular] | several | - | PTR2 | -
r_4479: Gly-Asn transport via proton symport | H+ [cytoplasm] + Gly-Asn [cytoplasm] => H+ [vacuole] + Gly-Asn [vacuole] | several | - | - | -
r_4479_REV: Gly-Asn transport via proton symport (reversible) | H+ [vacuole] + Gly-Asn [vacuole] => H+ [cytoplasm] + Gly-Asn [cytoplasm] | several | - | - | -
r_4405: glycerol 1-phosphate transport | glycerol 1-phosphate [extracellular] => glycerol 1-phosphate [cytoplasm] | several | - | - | -
r_4405_REV: glycerol 1-phosphate transport (reversible) | glycerol 1-phosphate [cytoplasm] => glycerol 1-phosphate [extracellular] | several | - | - | -
r_4406: D-O-Phosphoserine transport in/out via proton symport | H+ [extracellular] + O-phosphonatooxy-D-serine(2-) [extracellular] => H+ [cytoplasm] + O-phosphonatooxy-D-serine(2-) [cytoplasm] | several | - | - | -
r_4406_REV: D-O-Phosphoserine transport in/out via proton symport (reversible) | H+ [cytoplasm] + O-phosphonatooxy-D-serine(2-) [cytoplasm] => H+ [extracellular] + O-phosphonatooxy-D-serine(2-) [extracellular] | several | - | - | -
r_4419: L-Cysteate transport via proton symport | H+ [extracellular] + L-cysteate [extracellular] => H+ [cytoplasm] + L-cysteate [cytoplasm] | several | - | - | -
r_4419_REV: L-Cysteate transport via proton symport (reversible) | H+ [cytoplasm] + L-cysteate [cytoplasm] => H+ [extracellular] + L-cysteate [extracellular] | several | - | - | -
r_4421: 2-Hydroxyethanesulfonate transport via proton symport | H+ [extracellular] + 2-hydroxyethane-1-sulfonate [extracellular] => H+ [cytoplasm] + 2-hydroxyethane-1-sulfonate [cytoplasm] | several | - | - | -
r_4421_REV: 2-Hydroxyethanesulfonate transport via proton symport (reversible) | H+ [cytoplasm] + 2-hydroxyethane-1-sulfonate [cytoplasm] => H+ [extracellular] + 2-hydroxyethane-1-sulfonate [extracellular] | several | - | - | -
r_4422: 3-Oxalomalate transport via proton symport | H+ [extracellular] + 3-oxalomalate(3-) [extracellular] => H+ [cytoplasm] + 3-oxalomalate(3-) [cytoplasm] | several | - | - | -
r_4422_REV: 3-Oxalomalate transport via proton symport (reversible) | H+ [cytoplasm] + 3-oxalomalate(3-) [cytoplasm] => H+ [extracellular] + 3-oxalomalate(3-) [extracellular] | several | - | - | -
r_4424_EXP_1: Gly-Gln transport via proton symport | H+ [extracellular] + Gly-Gln [extracellular] + 1.37421 prot_P15365 [cytoplasm] => H+ [cytoplasm] + Gly-Gln [cytoplasm] | several | - | DAL5 | -
r_4424_REV_EXP_1: Gly-Gln transport via proton symport (reversible) | H+ [cytoplasm] + Gly-Gln [cytoplasm] + 1.37421 prot_P15365 [cytoplasm] => H+ [extracellular] + Gly-Gln [extracellular] | several | - | DAL5 | -
r_4424_EXP_2: Gly-Gln transport via proton symport | H+ [extracellular] + Gly-Gln [extracellular] + 1.53668 prot_P32901 [cytoplasm] => H+ [cytoplasm] + Gly-Gln [cytoplasm] | several | - | PTR2 | -
r_4424_REV_EXP_2: Gly-Gln transport via proton symport (reversible) | H+ [cytoplasm] + Gly-Gln [cytoplasm] + 1.53668 prot_P32901 [cytoplasm] => H+ [extracellular] + Gly-Gln [extracellular] | several | - | PTR2 | -
r_4425: Gly-Gln transport via proton symport | H+ [cytoplasm] + Gly-Gln [cytoplasm] => H+ [vacuole] + Gly-Gln [vacuole] | several | - | - | -
r_4425_REV: Gly-Gln transport via proton symport (reversible) | H+ [vacuole] + Gly-Gln [vacuole] => H+ [cytoplasm] + Gly-Gln [cytoplasm] | several | - | - | -
r_4427: N-Acetylmethionine transport via proton symport | H+ [extracellular] + N(alpha)-acetyl-L-methionine [extracellular] => H+ [cytoplasm] + N(alpha)-acetyl-L-methionine [cytoplasm] | several | - | - | -
r_4427_REV: N-Acetylmethionine transport via proton symport (reversible) | H+ [cytoplasm] + N(alpha)-acetyl-L-methionine [cytoplasm] => H+ [extracellular] + N(alpha)-acetyl-L-methionine [extracellular] | several | - | - | -
r_4428: Phosphotyrosine transport via proton symport | H+ [extracellular] + O(4)-phospho-L-tyrosine [extracellular] => H+ [cytoplasm] + O(4)-phospho-L-tyrosine [cytoplasm] | several | - | - | -
r_4428_REV: Phosphotyrosine transport via proton symport (reversible) | H+ [cytoplasm] + O(4)-phospho-L-tyrosine [cytoplasm] => H+ [extracellular] + O(4)-phospho-L-tyrosine [extracellular] | several | - | - | -
r_4429_EXP_1: Ala-His transport via proton symport | H+ [extracellular] + Ala-His [extracellular] + 1.37421 prot_P15365 [cytoplasm] => H+ [cytoplasm] + Ala-His [cytoplasm] | several | - | DAL5 | -
r_4429_REV_EXP_1: Ala-His transport via proton symport (reversible) | H+ [cytoplasm] + Ala-His [cytoplasm] + 1.37421 prot_P15365 [cytoplasm] => H+ [extracellular] + Ala-His [extracellular] | several | - | DAL5 | -
r_4429_EXP_2: Ala-His transport via proton symport | H+ [extracellular] + Ala-His [extracellular] + 1.53668 prot_P32901 [cytoplasm] => H+ [cytoplasm] + Ala-His [cytoplasm] | several | - | PTR2 | -
r_4429_REV_EXP_2: Ala-His transport via proton symport (reversible) | H+ [cytoplasm] + Ala-His [cytoplasm] + 1.53668 prot_P32901 [cytoplasm] => H+ [extracellular] + Ala-His [extracellular] | several | - | PTR2 | -
r_4430: Ala-His transport via proton symport | H+ [cytoplasm] + Ala-His [cytoplasm] => H+ [vacuole] + Ala-His [vacuole] | several | - | - | -
r_4430_REV: Ala-His transport via proton symport (reversible) | H+ [vacuole] + Ala-His [vacuole] => H+ [cytoplasm] + Ala-His [cytoplasm] | several | - | - | -
r_4433: thymidine 3-monophosphate transport | thymidine 3'-monophosphate [extracellular] => thymidine 3'-monophosphate [cytoplasm] | several | - | - | -
r_4433_REV: thymidine 3-monophosphate transport (reversible) | thymidine 3'-monophosphate [cytoplasm] => thymidine 3'-monophosphate [extracellular] | several | - | - | -
r_4434: thymidine 5-monophosphate transport | thymidine 5'-monophosphate [extracellular] => thymidine 5'-monophosphate [cytoplasm] | several | - | - | -
r_4434_REV: thymidine 5-monophosphate transport (reversible) | thymidine 5'-monophosphate [cytoplasm] => thymidine 5'-monophosphate [extracellular] | several | - | - | -
r_4437_EXP_1: Gly-Glu transport via proton symport (extracellular to cytosol) | H+ [extracellular] + Gly-Glu [extracellular] + 1.37421 prot_P15365 [cytoplasm] => H+ [cytoplasm] + Gly-Glu [cytoplasm] | several | - | DAL5 | -
r_4437_REV_EXP_1: Gly-Glu transport via proton symport (extracellular to cytosol) (reversible) | H+ [cytoplasm] + Gly-Glu [cytoplasm] + 1.37421 prot_P15365 [cytoplasm] => H+ [extracellular] + Gly-Glu [extracellular] | several | - | DAL5 | -
r_4437_EXP_2: Gly-Glu transport via proton symport (extracellular to cytosol) | H+ [extracellular] + Gly-Glu [extracellular] + 1.53668 prot_P32901 [cytoplasm] => H+ [cytoplasm] + Gly-Glu [cytoplasm] | several | - | PTR2 | -
r_4437_REV_EXP_2: Gly-Glu transport via proton symport (extracellular to cytosol) (reversible) | H+ [cytoplasm] + Gly-Glu [cytoplasm] + 1.53668 prot_P32901 [cytoplasm] => H+ [extracellular] + Gly-Glu [extracellular] | several | - | PTR2 | -
r_4438: Gly-Glu transport via proton symport (cytosol to vacuole) | H+ [cytoplasm] + Gly-Glu [cytoplasm] => H+ [vacuole] + Gly-Glu [vacuole] | several | - | - | -
r_4438_REV: Gly-Glu transport via proton symport (cytosol to vacuole) (reversible) | H+ [vacuole] + Gly-Glu [vacuole] => H+ [cytoplasm] + Gly-Glu [cytoplasm] | several | - | - | -
r_4444: D-Glycerate 2-phosphate transport in/out via proton symport | H+ [extracellular] + 2-phospho-D-glyceric acid [extracellular] => 2-phospho-D-glyceric acid [cytoplasm] + H+ [cytoplasm] | several | - | - | -
r_4444_REV: D-Glycerate 2-phosphate transport in/out via proton symport (reversible) | 2-phospho-D-glyceric acid [cytoplasm] + H+ [cytoplasm] => H+ [extracellular] + 2-phospho-D-glyceric acid [extracellular] | several | - | - | -
r_4445: 3-Phospho-D-glycerate transport in/out via proton symport | H+ [extracellular] + 3-phosphonato-D-glycerate(3-) [extracellular] => 3-phosphonato-D-glycerate(3-) [cytoplasm] + H+ [cytoplasm] | several | - | - | -
r_4445_REV: 3-Phospho-D-glycerate transport in/out via proton symport (reversible) | 3-phosphonato-D-glycerate(3-) [cytoplasm] + H+ [cytoplasm] => H+ [extracellular] + 3-phosphonato-D-glycerate(3-) [extracellular] | several | - | - | -
r_4450: O-Phospho-L-serine transport in via proton symport | H+ [extracellular] + 3-phospho-serine [extracellular] => 3-phospho-serine [cytoplasm] + H+ [cytoplasm] | several | - | - | -
r_4450_REV: O-Phospho-L-serine transport in via proton symport (reversible) | 3-phospho-serine [cytoplasm] + H+ [cytoplasm] => H+ [extracellular] + 3-phospho-serine [extracellular] | several | - | - | -
r_4453: D-glucose 6-phosphate transport | D-glucose 6-phosphate [extracellular] => D-glucose 6-phosphate [cytoplasm] | several | - | - | -
r_4453_REV: D-glucose 6-phosphate transport (reversible) | D-glucose 6-phosphate [cytoplasm] => D-glucose 6-phosphate [extracellular] | several | - | - | -
r_4458: 6-Phospho-D-gluconate transport in/out via proton symport | H+ [extracellular] + 6-phospho-D-gluconate [extracellular] => 6-phospho-D-gluconate [cytoplasm] + H+ [cytoplasm] | several | - | - | -
r_4458_REV: 6-Phospho-D-gluconate transport in/out via proton symport (reversible) | 6-phospho-D-gluconate [cytoplasm] + H+ [cytoplasm] => H+ [extracellular] + 6-phospho-D-gluconate [extracellular] | several | - | - | -
r_4459: MAN1P transport in/out via proton symport | H+ [extracellular] + D-mannose 1-phosphate [extracellular] => D-mannose 1-phosphate [cytoplasm] + H+ [cytoplasm] | several | - | - | -
r_4459_REV: MAN1P transport in/out via proton symport (reversible) | D-mannose 1-phosphate [cytoplasm] + H+ [cytoplasm] => H+ [extracellular] + D-mannose 1-phosphate [extracellular] | several | - | - | -
r_4461: Choline phosphate intracellular transport | choline phosphate [extracellular] => choline phosphate [cytoplasm] | several | - | - | -
r_4461_REV: Choline phosphate intracellular transport (reversible) | choline phosphate [cytoplasm] => choline phosphate [extracellular] | several | - | - | -
r_4465: Adenosine- 2'-Monophosphate transport in via proton symport | H+ [extracellular] + adenosine 2'-phosphate [extracellular] => adenosine 2'-phosphate [cytoplasm] + H+ [cytoplasm] | several | - | - | -
r_4465_REV: Adenosine- 2'-Monophosphate transport in via proton symport (reversible) | adenosine 2'-phosphate [cytoplasm] + H+ [cytoplasm] => H+ [extracellular] + adenosine 2'-phosphate [extracellular] | several | - | - | -
r_4468_EXP_1: 2-deoxy-D-ribose transport | 2-deoxy-D-ribose [extracellular] + 1.41678 prot_P39004 [cytoplasm] => 2-deoxy-D-ribose [cytoplasm] | several | - | HXT7 | -
r_4468_REV_EXP_1: 2-deoxy-D-ribose transport (reversible) | 2-deoxy-D-ribose [cytoplasm] + 1.41678 prot_P39004 [cytoplasm] => 2-deoxy-D-ribose [extracellular] | several | - | HXT7 | -
r_4468_EXP_2: 2-deoxy-D-ribose transport | 2-deoxy-D-ribose [extracellular] + 1.44332 prot_P32467 [cytoplasm] => 2-deoxy-D-ribose [cytoplasm] | several | - | HXT4 | -
r_4468_REV_EXP_2: 2-deoxy-D-ribose transport (reversible) | 2-deoxy-D-ribose [cytoplasm] + 1.44332 prot_P32467 [cytoplasm] => 2-deoxy-D-ribose [extracellular] | several | - | HXT4 | -
r_4469: L-Citrulline transport in via proton symport | H+ [extracellular] + L-citrulline [extracellular] + 1.48275 prot_P19145 [cytoplasm] => H+ [cytoplasm] + L-citrulline [cytoplasm] | several | - | GAP1 | -
r_4469_REV: L-Citrulline transport in via proton symport (reversible) | H+ [cytoplasm] + L-citrulline [cytoplasm] + 1.48275 prot_P19145 [cytoplasm] => H+ [extracellular] + L-citrulline [extracellular] | several | - | GAP1 | -
r_4477: Lipoamide transport via proton symport | H+ [extracellular] + lipoamide [extracellular] => H+ [cytoplasm] + lipoamide [cytoplasm] | several | - | - | -
r_4477_REV: Lipoamide transport via proton symport (reversible) | H+ [cytoplasm] + lipoamide [cytoplasm] => H+ [extracellular] + lipoamide [extracellular] | several | - | - | -
r_4480: Cysteamine transport via proton antiport | H+ [extracellular] + cysteamine [extracellular] => H+ [cytoplasm] + cysteamine [cytoplasm] | several | - | - | -
r_4480_REV: Cysteamine transport via proton antiport (reversible) | H+ [cytoplasm] + cysteamine [cytoplasm] => H+ [extracellular] + cysteamine [extracellular] | several | - | - | -
r_4587: Ca(2+) transport | H+ [extracellular] + Ca(2+) [extracellular] + 1.42873 prot_P38925 [cytoplasm] => H+ [cytoplasm] + Ca(2+) [cytoplasm] | several | - | SMF1 | -
r_4587_REV: Ca(2+) transport (reversible) | H+ [cytoplasm] + Ca(2+) [cytoplasm] + 1.42873 prot_P38925 [cytoplasm] => H+ [extracellular] + Ca(2+) [extracellular] | several | - | SMF1 | -
r_4589: Cu2(+) transport | H+ [extracellular] + Cu2(+) [extracellular] + 1.42873 prot_P38925 [cytoplasm] => H+ [cytoplasm] + Cu2(+) [cytoplasm] | several | - | SMF1 | -
r_4589_REV: Cu2(+) transport (reversible) | H+ [cytoplasm] + Cu2(+) [cytoplasm] + 1.42873 prot_P38925 [cytoplasm] => H+ [extracellular] + Cu2(+) [extracellular] | several | - | SMF1 | -
r_4601: 3-(4-hydroxyphenyl)pyruvate transport | 3-(4-hydroxyphenyl)pyruvate [cytoplasm] + H+ [cytoplasm] => 3-(4-hydroxyphenyl)pyruvate [peroxisome] + H+ [peroxisome] | several | - | - | -
r_4601_REV: 3-(4-hydroxyphenyl)pyruvate transport (reversible) | 3-(4-hydroxyphenyl)pyruvate [peroxisome] + H+ [peroxisome] => 3-(4-hydroxyphenyl)pyruvate [cytoplasm] + H+ [cytoplasm] | several | - | - | -
r_4656: propanal transport, cytosol | propanal [cytoplasm] => propanal [extracellular] | several | - | - | -
r_4656_REV: propanal transport, cytosol (reversible) | propanal [extracellular] => propanal [cytoplasm] | several | - | - | -
r_4665: methional transport, cytosol | methional [cytoplasm] => methional [extracellular] | several | - | - | -
r_4665_REV: methional transport, cytosol (reversible) | methional [extracellular] => methional [cytoplasm] | several | - | - | -
r_4674: (4-hydroxyphenyl)acetaldehyde transport, cytosol | (4-hydroxyphenyl)acetaldehyde [cytoplasm] => (4-hydroxyphenyl)acetaldehyde [extracellular] | several | - | - | -
r_4674_REV: (4-hydroxyphenyl)acetaldehyde transport, cytosol (reversible) | (4-hydroxyphenyl)acetaldehyde [extracellular] => (4-hydroxyphenyl)acetaldehyde [cytoplasm] | several | - | - | -
r_4726: ethyl-(2S)-lactate transport | ethyl (2S)-lactate [cytoplasm] => ethyl (2S)-lactate [extracellular] | several | - | - | -
r_4726_REV: ethyl-(2S)-lactate transport (reversible) | ethyl (2S)-lactate [extracellular] => ethyl (2S)-lactate [cytoplasm] | several | - | - | -
r_4728: ethyl-(2R)-lactate transport | ethyl (2R)-lactate [cytoplasm] => ethyl (2R)-lactate [extracellular] | several | - | - | -
r_4728_REV: ethyl-(2R)-lactate transport (reversible) | ethyl (2R)-lactate [extracellular] => ethyl (2R)-lactate [cytoplasm] | several | - | - | -
r_4730: diethyl-succinate transport | diethyl succinate [cytoplasm] => diethyl succinate [extracellular] | several | - | - | -
r_4730_REV: diethyl-succinate transport (reversible) | diethyl succinate [extracellular] => diethyl succinate [cytoplasm] | several | - | - | -
r_4732: monoethyl-succinate transport | monoethyl succinate [cytoplasm] => monoethyl succinate [extracellular] | several | - | - | -
r_4732_REV: monoethyl-succinate transport (reversible) | monoethyl succinate [extracellular] => monoethyl succinate [cytoplasm] | several | - | - | -
r_4734: ethyl-benzoate transport | ethyl benzoate [cytoplasm] => ethyl benzoate [extracellular] | several | - | - | -
r_4734_REV: ethyl-benzoate transport (reversible) | ethyl benzoate [extracellular] => ethyl benzoate [cytoplasm] | several | - | - | -
r_4736: ethyl-pyruvate transport | ethyl pyruvate [cytoplasm] => ethyl pyruvate [extracellular] | several | - | - | -
r_4736_REV: ethyl-pyruvate transport (reversible) | ethyl pyruvate [extracellular] => ethyl pyruvate [cytoplasm] | several | - | - | -
r_4738: benzyl-acetate transport | benzyl acetate [cytoplasm] => benzyl acetate [extracellular] | several | - | - | -
r_4738_REV: benzyl-acetate transport (reversible) | benzyl acetate [extracellular] => benzyl acetate [cytoplasm] | several | - | - | -
r_4740: ethyl-isobutyrate transport | ethyl isobutyrate [cytoplasm] => ethyl isobutyrate [extracellular] | several | - | - | -
r_4740_REV: ethyl-isobutyrate transport (reversible) | ethyl isobutyrate [extracellular] => ethyl isobutyrate [cytoplasm] | several | - | - | -
r_4742: ethyl-2-methylbutyrate transport | ethyl 2-methylbutyrate [cytoplasm] => ethyl 2-methylbutyrate [extracellular] | several | - | - | -
r_4742_REV: ethyl-2-methylbutyrate transport (reversible) | ethyl 2-methylbutyrate [extracellular] => ethyl 2-methylbutyrate [cytoplasm] | several | - | - | -
r_4754: flavin prenyltransferase | dimethylallyl phosphate [mitochondrion] + FMNH2 [mitochondrion] + 5.6945 prot_P33751 [cytoplasm] => phosphate [mitochondrion] + prenylated [mitochondrion] | several | 2.5.1.129 | PAD1 | -
r_4754_REV: flavin prenyltransferase (reversible) | phosphate [mitochondrion] + prenylated [mitochondrion] + 2.25025 prot_P33751 [cytoplasm] => dimethylallyl phosphate [mitochondrion] + FMNH2 [mitochondrion] | several | 2.5.1.129 | PAD1 | -
r_4762: (S)-3-hydroxyisobutyryl-CoA hydrolase | H2O [mitochondrion] + 3-hydroxyisobutyryl-CoA [mitochondrion] + 0.17568 prot_P28817 [cytoplasm] => CoA [mitochondrion] + H+ [mitochondrion] + 3-hydroxyisobutyrate [mitochondrion] | several | 3.1.2.4 | EHD3 | -
r_4762_REV: (S)-3-hydroxyisobutyryl-CoA hydrolase (reversible) | CoA [mitochondrion] + H+ [mitochondrion] + 3-hydroxyisobutyrate [mitochondrion] + 0.0587803 prot_P28817 [cytoplasm] => H2O [mitochondrion] + 3-hydroxyisobutyryl-CoA [mitochondrion] | several | 3.1.2.4 | EHD3 | -
r_4777: nucleoside diphosphate kinase | ATP [mitochondrion] + dIDP [mitochondrion] + 0.0022871 prot_P36010 [cytoplasm] => ADP [mitochondrion] + dITP [mitochondrion] | several | 2.7.4.6 | YNK1 | -
r_4777_REV: nucleoside diphosphate kinase (reversible) | ADP [mitochondrion] + dITP [mitochondrion] + 0.0870398 prot_P36010 [cytoplasm] => ATP [mitochondrion] + dIDP [mitochondrion] | several | 2.7.4.6 | YNK1 | -
r_4778: nucleoside diphosphate kinase | ATP [mitochondrion] + dUDP [mitochondrion] + 0.0022871 prot_P36010 [cytoplasm] => ADP [mitochondrion] + dUTP [mitochondrion] | several | 2.7.4.6 | YNK1 | -
r_4778_REV: nucleoside diphosphate kinase (reversible) | ADP [mitochondrion] + dUTP [mitochondrion] + 0.0870398 prot_P36010 [cytoplasm] => ATP [mitochondrion] + dUDP [mitochondrion] | several | 2.7.4.6 | YNK1 | -